One subsystem of Lactobacillus mindensis DSM 14500 (Tjmoutinho/Lactobacillus), a genome-scale metabolic model of Companilactobacillus mindensis: 6 reactions and 4 genes.
The model file names no subsystems; reactions are grouped by the subsystem or pathway that their identifiers have in BiGG, VMH, KEGG or MetaCyc, so a group may be only a fragment of its pathway.

1. chenodeoxycholoyltaurine amidohydrolase, EC 3.5.1.24, 3.5.1.74
   H2O + Taurochenodeoxycholate <-> Taurine + Chenodiol  (cytosol)
   Genes: 1423770_._3_._peg_._1408 or 1423770_._3_._peg_._475

2. Taurocholate amidohydrolase, EC 3.5.1.24
   H2O + Taurocholate <-> Taurine + Cholate  (cytosol)
   Genes: 1423770_._3_._peg_._1408 or 1423770_._3_._peg_._475

3. Glycocholate amidohydrolase, EC 3.5.1.24
   H2O + Glycocholate <-> Glycine + Cholate  (cytosol)
   Genes: 1423770_._3_._peg_._1408 or 1423770_._3_._peg_._475

4. Glycochenodeoxycholate amidohydrolase, EC 3.5.1.24
   H2O + Glycochenodeoxycholate <-> Glycine + Chenodiol  (cytosol)
   Genes: 1423770_._3_._peg_._1408 or 1423770_._3_._peg_._475

5. 3alpha,7alpha,12alpha-trihydroxy-5beta-cholanoyl-CoA:propanoyl-CoA C-acyltransferase, EC 2.3.1.176
   Propionyl-CoA + Choloyl-CoA <-> CoA + 3alpha,7alpha,12alpha-Trihydroxy-5beta-24-oxocholestanoyl-CoA  (cytosol)
   Genes: 1423770_._3_._peg_._1945 or 1423770_._3_._peg_._98

6. Propanoyl-CoA:acetyl-CoA C-acyltransferase, EC 2.3.1.176
   Propionyl-CoA + Chenodeoxycholoyl-CoA <-> CoA + 3alpha,7alpha-Dihydroxy-5beta-24-oxocholestanoyl-CoA  (cytosol)
   Genes: 1423770_._3_._peg_._1945 or 1423770_._3_._peg_._98

Genes: 1423770_._3_._peg_._1408, 1423770_._3_._peg_._475, 1423770_._3_._peg_._1945, 1423770_._3_._peg_._98

Subsystem: Primary bile acid biosynthesis